Butanoate metabolism - Bacillus sp. OxB-1
KEGG pathway baco00650
Organism: Bacillus sp. OxB-1 (Prokaryotes > Bacteria > Bacilli > Bacillus)
Genes are placed on KEGG's reference pathway by orthology. The organism may not use every step.
Class: Metabolism > Carbohydrate metabolism

[GABA (gamma-Aminobutyrate) shunt (module M00027, partly present)]
1) L-Glutamate => 4-Aminobutanoate. Reaction R00261. No gene is listed for this step.
2) 4-Aminobutanoate <=> Succinate semialdehyde. 4-Aminobutanoate + 2-Oxoglutarate <=> Succinate semialdehyde + L-Glutamate (R01648, EC 2.6.1.19). Catalysed by 4-aminobutyrate aminotransferase: OXB_3541.
3) Succinate semialdehyde => Succinate. Succinate semialdehyde + NAD+ + H2O <=> Succinate + NADH + H+ (R00713, EC 1.2.1.16). Catalysed by succinate-semialdehyde dehydrogenase / glutarate-semialdehyde dehydrogenase: OXB_3438. Alternatively: Succinate semialdehyde + NADP+ + H2O <=> Succinate + NADPH + H+ (R00714, EC 1.2.1.16, 1.2.1.79). Catalysed by succinate-semialdehyde dehydrogenase / glutarate-semialdehyde dehydrogenase: OXB_3438.

[Further reactions]
- Acetyl-CoA <=> Acetoacetyl-CoA. 2 Acetyl-CoA <=> CoA + Acetoacetyl-CoA (R00238, EC 2.3.1.9). Catalysed by acetyl-CoA C-acetyltransferase: OXB_0597, OXB_1400, OXB_2146, OXB_2681.
- (S)-3-Hydroxy-3-methylglutaryl-CoA => Acetoacetate + Acetyl-CoA. (S)-3-Hydroxy-3-methylglutaryl-CoA <=> Acetyl-CoA + Acetoacetate (R01360, EC 4.1.3.4). Catalysed by hydroxymethylglutaryl-CoA lyase: OXB_2145, OXB_2793.
- Acetoacetate <=> Acetoacetyl-CoA. Succinyl-CoA + Acetoacetate <=> Succinate + Acetoacetyl-CoA (R00410, EC 2.8.3.5). Catalysed by 3-oxoacid CoA-transferase subunit A: OXB_2689, OXB_3340; 3-oxoacid CoA-transferase subunit B: OXB_2688, OXB_3339.
- Acetoacetyl-CoA <=> Acetoacetate. Acetoacetyl-CoA + Acetate <=> Acetoacetate + Acetyl-CoA (R01359, EC 2.8.3.8). Catalysed by acetate CoA-transferase: OXB_2770.
- Succinate <=> Fumarate. Quinone + Succinate <=> Hydroquinone + Fumarate (R02164, EC 1.3.5.1). Catalysed by succinate dehydrogenase flavoprotein subunit: OXB_3198; succinate dehydrogenase iron-sulfur subunit: OXB_3197; succinate dehydrogenase cytochrome b subunit: OXB_3199.
- (R)-Malate <=> Pyruvate. (R)-Malate + NAD+ <=> Pyruvate + CO2 + NADH + H+ (R00215, EC 1.1.1.83). Catalysed by tartrate dehydrogenase/decarboxylase / D-malate dehydrogenase: OXB_0593.
- Pyruvate => (S)-2-Acetolactate. (S)-2-Acetolactate + CO2 <=> 2 Pyruvate (R00226, EC 2.2.1.6). Catalysed by acetolactate synthase I/II/III large subunit: OXB_0398, OXB_1613, OXB_2777, OXB_2790; acetolactate synthase I/III small subunit: OXB_1614.
- Butanal => Butanoyl-CoA. Butanal + CoA + NAD+ <=> Butanoyl-CoA + NADH + H+ (R01172, EC 1.2.1.10). Catalysed by acetaldehyde dehydrogenase (acetylating): OXB_1303.
- Butanoyl-CoA => Crotonoyl-CoA. Butanoyl-CoA + FAD <=> FADH2 + Crotonoyl-CoA (R01175, EC 1.3.8.1). Catalysed by butyryl-CoA dehydrogenase: OXB_1403.
- Butanoyl-CoA <=> Butanoic acid. Butanoyl-CoA + Acetate <=> Butanoic acid + Acetyl-CoA (R01179, EC 2.8.3.8). Catalysed by acetate CoA-transferase: OXB_2770.
- Crotonoyl-CoA <=> (S)-3-Hydroxybutanoyl-CoA. (S)-3-Hydroxybutanoyl-CoA <=> Crotonoyl-CoA + H2O (R03026, EC 4.2.1.150, 4.2.1.17). Catalysed by enoyl-CoA hydratase: OXB_1198; short-chain-enoyl-CoA hydratase: OXB_0835, OXB_1168, OXB_1203, OXB_1690.
- (S)-3-Hydroxybutanoyl-CoA <=> Acetoacetyl-CoA. (S)-3-Hydroxybutanoyl-CoA + NAD+ <=> Acetoacetyl-CoA + NADH + H+ (R01975, EC 1.1.1.35). Catalysed by 3-hydroxyacyl-CoA dehydrogenase: OXB_0082.
- (S)-3-Hydroxybutanoyl-CoA <=> Acetoacetyl-CoA. (S)-3-Hydroxybutanoyl-CoA + NADP+ <=> Acetoacetyl-CoA + NADPH + H+ (R01976, EC 1.1.1.157). Catalysed by 3-hydroxybutyryl-CoA dehydrogenase: OXB_0600, OXB_0836, OXB_1167, OXB_1201, OXB_1401.
- (R)-3-Hydroxybutanoyl-CoA <=> Acetoacetyl-CoA. (R)-3-Hydroxybutanoyl-CoA + NADP+ <=> Acetoacetyl-CoA + NADPH + H+ (R01977, EC 1.1.1.36). Catalysed by acetoacetyl-CoA reductase: OXB_2252.
- (R)-3-Hydroxybutanoyl-CoA <=> Crotonoyl-CoA. (R)-3-Hydroxybutanoyl-CoA <=> Crotonoyl-CoA + H2O (R03027, EC 4.2.1.55). Catalysed by 3-hydroxybutyryl-CoA dehydratase: OXB_2246, OXB_2612, OXB_2769.
- (R)-3-Hydroxybutanoyl-CoA <=> Poly-beta-hydroxybutyrate. n (R)-3-Hydroxybutanoyl-CoA <=> Poly-beta-hydroxybutyrate + n CoA (R04254, EC 2.3.1.304). Catalysed by poly[(R)-3-hydroxyalkanoate] polymerase subunit PhaC: OXB_2253.
- Vinylacetyl-CoA <=> Crotonoyl-CoA (R03031, EC 5.3.3.3). Catalysed by 4-hydroxybutyryl-CoA dehydratase / vinylacetyl-CoA-Delta-isomerase: OXB_3219.
- 4-Hydroxybutyryl-CoA <=> Crotonoyl-CoA. 4-Hydroxybutyryl-CoA <=> Crotonoyl-CoA + H2O (R10782, EC 4.2.1.120). Catalysed by 4-hydroxybutyryl-CoA dehydratase / vinylacetyl-CoA-Delta-isomerase: OXB_3219.
- Succinyl-CoA <=> Succinate. Succinyl-CoA + Acetate <=> Acetyl-CoA + Succinate (R10343, EC 2.8.3.18). Catalysed by succinyl-CoA:acetate CoA-transferase: OXB_0828.
